Lactobacillus gastricus DSM 16045 (Tjmoutinho/Lactobacillus): Naphthalene degradation
Organism: Limosilactobacillus gastricus DSM 16045
7 reactions and 6 genes.
The model file names no subsystems; reactions are grouped by the subsystem or pathway that their identifiers have in BiGG, VMH, KEGG or MetaCyc, so a group may be only a fragment of its pathway.

1. rxn04723, EC 1.2.1.-
   H2O + NAD + 3-Methylsalicylaldehyde <-> NADH + 2 H+ + 3-Methylsalicylate  (cytosol)
   Genes: 1423749_._3_._peg_._672

2. (2-naphthyl)methanol:NAD+ oxidoreductase, EC 1.1.1.1
   NAD + (2-Naphthyl)methanol <-> NADH + H+ + 2-Naphthaldehyde  (cytosol)
   Genes: 1423749_._3_._peg_._1265 or 1423749_._3_._peg_._1272 or 1423749_._3_._peg_._1310 or 1423749_._3_._peg_._1326 or 1423749_._3_._peg_._1499

3. rxn04737, EC 1.2.1.-
   H2O + NAD + 2-Naphthaldehyde <-> NADH + 2 H+ + 2-Naphthoic acid  (cytosol)
   Genes: 1423749_._3_._peg_._672

4. salicylaldehyde:NAD+ oxidoreductase, EC 1.2.1.-, 1.2.1.65
   H2O + NAD + Salicylaldehyde <-> NADH + 2 H+ + SALC  (cytosol)
   Genes: 1423749_._3_._peg_._672

5. 1-hydroxymethylnaphthalene:NAD+ oxidoreductase, EC 1.1.1.1
   NAD + 1-Naphthalenemethanol <-> NADH + H+ + 1-Naphthaldehyde  (cytosol)
   Genes: 1423749_._3_._peg_._1265 or 1423749_._3_._peg_._1272 or 1423749_._3_._peg_._1310 or 1423749_._3_._peg_._1326 or 1423749_._3_._peg_._1499

6. rxn04727, EC 1.2.1.-
   H2O + NAD + 1-Naphthaldehyde <-> NADH + 2 H+ + 1-Naphthoic acid  (cytosol)
   Genes: 1423749_._3_._peg_._672

7. rxn04744, EC 1.2.1.-
   H2O + NAD + 4-Hydroxymethylsalicylaldehyde <-> NADH + 2 H+ + 4-Hydroxymethylsalicylate  (cytosol)
   Genes: 1423749_._3_._peg_._672

Genes: 1423749_._3_._peg_._672, 1423749_._3_._peg_._1265, 1423749_._3_._peg_._1272, 1423749_._3_._peg_._1310, 1423749_._3_._peg_._1326, 1423749_._3_._peg_._1499